One subsystem of MGYG000308428.gff (ParkinsonLab/ChickenGIT_modeling), a genome-scale metabolic model of an organism or community that the file does not name: 3 reactions and 1 gene.

1. dTDP-4-acetamido-4,6-dideoxy-D-glucose:2-oxoglutarate aminotransferase, EC 2.6.1.33
   H+ + CoA + 2-Oxoglutarate + dTDP-4-acetamido-4,6-dideoxy-D-glucose ⇌ Acetyl-CoA + L-Glutamate + dTDP-4-oxo-6-deoxy-D-glucose  (cytosol)
   Genes: MGYG000308428_48_21886_22893
   KEGG R02772; MetaNetX MNXR107717

2. dTDP-4-amino-4,6-dideoxy-D-glucose:2-oxoglutarate aminotransferase, EC 2.6.1.33
   2-Oxoglutarate + dTDP-4-amino-4,6-dideoxy-D-glucose ⇌ L-Glutamate + dTDP-4-oxo-6-deoxy-D-glucose  (cytosol)
   Genes: MGYG000308428_48_21886_22893
   KEGG R02773; MetaNetX MNXR107718

3. dTDP-4-amino-4,6-dideoxy-D-galactose:2-oxoglutarate aminotransferase, EC 2.6.1.33
   2-Oxoglutarate + dTDP-4-amino-4,6-dideoxy-D-galactose ⇌ L-Glutamate + dTDP-4-oxo-6-deoxy-D-glucose  (cytosol)
   Genes: MGYG000308428_48_21886_22893
   KEGG R04438; MetaNetX MNXR104758

Subsystem: dTDP-N-acetylviosamine biosynthesis